Pantothenate and CoA biosynthesis in Geobacter lovleyi (strain ATCC BAA-1151 / DSM 17278 / SZ)
Subsystem of Path2Models BMID000000140747, a genome-scale metabolic model of Geobacter lovleyi (strain ATCC BAA-1151 / DSM 17278 / SZ). It holds 20 reactions and 28 genes.
The model assigns no subsystems; reactions are grouped by the KEGG pathway of their KEGG reaction, so a group may be only a fragment of its pathway. Arrows are two-way because the pipeline did not curate directions.

- H(+) + 2 pyruvate <-> CO(2) + 2-acetyllactate in the intracellular. pyruvate:pyruvate acetaldehydetransferase (decarboxylating) (EC 2.2.1.6, 4.1.3.18), encoded by Glov_0786 or Glov_2502 or Glov_2503 or MetaCyc_GH32_2541_MONOMER or MetaCyc_GH32_2542_MONOMER.
- H(+) + 2-acetyllactate + NADPH <-> NADP(+) + 2,3-dihydroxy-3-methylbutanoate in the intracellular. 2,3-Dihydroxy-3-methylbutanoate:NADP+ oxidoreductase (isomerizing) (EC 1.1.1.86), encoded by Glov_2501 or MetaCyc_GH32_2540_MONOMER.
- 2,3-dihydroxy-3-methylbutanoate <-> H2O + 3-methyl-2-oxobutanoate in the intracellular. 2,3-Dihydroxy-3-methylbutanoate hydro-lyase (EC 4.2.1.9), encoded by Glov_2505 or MetaCyc_GH32_2544_MONOMER.
- 3-methyl-2-oxobutanoate + L-glutamate <-> L-valine zwitterion + 2-oxoglutarate in the intracellular. L-Valine:2-oxoglutarate aminotransferase (EC 2.6.1.42, 2.6.1.6), encoded by Glov_2638 or MetaCyc_GH32_2677_MONOMER.
- (6R)-5,10-methylenetetrahydrofolate + H2O + 3-methyl-2-oxobutanoate <-> (6S)-5,6,7,8-tetrahydrofolate + 2-dehydropantoate in the intracellular. 5,10-Methylenetetrahydrofolate:3-methyl-2-oxobutanoate hydroxymethyltransferase (EC 2.1.2.11), encoded by Glov_0957 or MetaCyc_GH32_966_MONOMER.
- H(+) + NADPH + 2-dehydropantoate <-> NADP(+) + (R)-pantoate in the intracellular. (R)-Pantoate:NADP+ 2-oxidoreductase (EC 1.1.1.169), encoded by Glov_1724 or MetaCyc_GH32_1750_MONOMER.
- H(+) + diphosphate(3-) + AMP + (R)-pantothenate <-> beta-alanine zwitterion + ATP + (R)-pantoate in the intracellular. (R)-Pantoate:beta-alanine ligase (AMP-forming) (EC 6.3.2.1), encoded by Glov_0958 or MetaCyc_GH32_967_MONOMER.
- H(+) + L-aspartate(1-) <-> CO(2) + beta-alanine zwitterion in the intracellular. L-aspartate 1-carboxy-lyase (beta-alanine-forming) (EC 4.1.1.11, 4.1.1.15), encoded by Glov_0959.
- H2O + (R)-pantothenate <-> beta-alanine zwitterion + (R)-pantoate in the intracellular. Pantothenate amidohydrolase (EC 3.5.1.22), encoded by Glov_0958.
- H(+) + N-[(R)-4-phosphonatopantothenoyl]-L-cysteinate <-> CO(2) + D-pantetheine 4'-phosphate in the intracellular. N-[(R)-4'-Phosphopantothenoyl]-L-cysteine carboxy-lyase (EC 4.1.1.36), encoded by Glov_3341 or MetaCyc_GH32_3394_MONOMER.
- H(+) + D-pantetheine 4'-phosphate + ADP <-> pantetheine + ATP in the intracellular. ATP:pantothenate 4'-phosphotransferase (EC 2.7.1.33, 2.7.1.34), encoded by Glov_1318.
- H(+) + ATP + D-pantetheine 4'-phosphate <-> diphosphate(3-) + 3'-dephospho-CoA(2-) in the intracellular. ATP:pantetheine-4'-phosphate adenylyltransferase (EC 2.7.7.3), encoded by Glov_1769 or MetaCyc_GH32_1795_MONOMER.
- H(+) + CoA + ADP <-> ATP + 3'-dephospho-CoA(2-) in the intracellular. ATP:dephospho-CoA 3'-phosphotransferase (EC 2.7.1.24), encoded by Glov_2821 or MetaCyc_GH32_2865_MONOMER.
- H2O + 3'-dephospho-CoA(2-) <-> 2 H(+) + AMP + D-pantetheine 4'-phosphate in the intracellular. Dephospho-CoA nucleotidohydrolase (EC 3.6.1.9), encoded by Glov_1769.
- H2O + holo-[acyl-carrier protein] <-> apo-[acyl-carrier protein] + D-pantetheine 4'-phosphate in the intracellular. [Acyl-carrier-protein] 4'-pantetheine-phosphohydrolase (EC 3.1.4.14), no gene assigned.
- CoA + apo-[acyl-carrier protein] <-> adenosine 3',5'-bisphosphate + holo-[acyl-carrier protein] in the intracellular. CoA:apo-[acyl-carrier-protein] pantetheinephosphotransferase (EC 2.7.8.-, 2.7.8.7), encoded by Glov_2527 or MetaCyc_GH32_2566_MONOMER.
- H(+) + diphosphate(3-) + AMP + N-[(R)-4-phosphonatopantothenoyl]-L-cysteinate <-> ATP + (R)-4'-phosphopantothenate + L-cysteine zwitterion in the intracellular. (R)-4'-Phosphopantothenate:L-cysteine ligase (EC 6.3.2.5), encoded by Glov_3341.
- (R)-4'-phosphopantothenate + L-cysteine zwitterion + CTP(3-) <-> H(+) + diphosphate(3-) + CMP + N-[(R)-4-phosphonatopantothenoyl]-L-cysteinate in the intracellular. (R)-4'-Phosphopantothenate:L-cysteine ligase (EC 6.3.2.5), encoded by Glov_3341 or MetaCyc_GH32_3394_MONOMER.
- H(+) + N-[(R)-4-phosphonatopantothenoyl]-L-cysteinate + ADP <-> ATP + N-[(R)-pantothenoyl]-L-cysteinate in the intracellular. ATP:pantothenate 4'-phosphotransferase (EC 2.7.1.33), encoded by Glov_1318.
- H(+) + (R)-4'-phosphopantothenate + ADP <-> ATP + (R)-pantothenate in the intracellular. ATP:pantothenate 4'-phosphotransferase (EC 2.7.1.33), encoded by Glov_1318 or MetaCyc_GH32_1331_MONOMER.